One subsystem of EMBL GEMs Noviherbaspirillum massiliense JC206, a genome-scale metabolic model of Noviherbaspirillum massiliense JC206: 6 reactions and 8 genes.
The model file names no subsystems; reactions are grouped by the subsystem or pathway that their identifiers have in BiGG, VMH, KEGG or MetaCyc, so a group may be only a fragment of its pathway.

1. Glutaminase, EC 6.3.5.5
   L-Glutamine + H2O => L-Glutamate + Ammonium  (periplasm)
   Genes: WP_081583567.1 or WP_081583634.1

2. Glutamine synthetase, EC 6.3.1.2
   ATP + L-Glutamate + Ammonium => ADP + L-Glutamine + H+ + Phosphate  (cytosol)
   Genes: WP_019140224.1 or WP_019141543.1

3. Glutaminase, EC 6.3.5.5
   L-Glutamine + H2O => L-Glutamate + Ammonium  (cytosol)
   Genes: WP_081583634.1

4. Glutamate dehydrogenase  NAD, EC 1.4.1.4
   L-Glutamate + H2O + NAD+ => 2-Oxoglutarate + H+ + NADH + Ammonium  (cytosol)
   Genes: WP_019139576.1

5. Glutamate dehydrogenase (NADP), EC 1.4.1.4
   L-Glutamate + H2O + NADP+ <=> 2-Oxoglutarate + H+ + NADPH + Ammonium  (cytosol)
   Genes: WP_019139576.1 or WP_026076228.1

6. Glutamate synthase (NADPH), EC 1.4.1.13
   2-Oxoglutarate + L-Glutamine + H+ + NADPH => 2 L-Glutamate + NADP+  (cytosol)
   Genes: WP_019139653.1 and WP_019139654.1

Genes: WP_019140224.1, WP_019141543.1, WP_019139576.1, WP_026076228.1, WP_081583634.1, WP_081583567.1, WP_019139653.1, WP_019139654.1

Subsystem: Glutamate metabolism